One subsystem of EMBL GEMs Mycobacterium diernhoferi Bard, a genome-scale metabolic model of Mycobacterium diernhoferi Bard: 3 reactions and 2 genes.
The model file names no subsystems; reactions are grouped by the subsystem or pathway that their identifiers have in BiGG, VMH, KEGG or MetaCyc, so a group may be only a fragment of its pathway.

1. FMN reductase  NADPH dependent
   FMN + H+ + Nicotinamide adenine dinucleotide phosphate - reduced => Nicotinamide adenine dinucleotide phosphate + Flavin mononucleotide reduced  (cytosol)

2. Menauinol oxidase  72 protons
   4 H+ [cytosol] + 0.5 O2 [cytosol] + Menaquinol 7 [cytosol] => H2O [cytosol] + 4 H+ [extracellular space] + Menaquinone 7 [cytosol]

3. NADH dehydrogenase  Menaquinone 7  no proton
   H+ + Nicotinamide adenine dinucleotide - reduced + Menaquinone 7 => Nicotinamide adenine dinucleotide + Menaquinol 7  (cytosol)
   Genes: WP_073858693.1 or WP_073858884.1

Subsystem: Membrane bioenergetics